One subsystem of S. cerevisiae genome-scale model (bheavner/yeast_models), a genome-scale metabolic model of Saccharomyces cerevisiae: 15 reactions.

1. Citrate synthase, mitochondrial, EC 2.3.3.1
   acetyl-CoA + oxaloacetate -> citrate + coenzyme A  (mitochondrion)

2. Aconitate hydratase, mitochondrial, EC 4.2.1.3
   citrate <-> isocitrate  (mitochondrion)

3. Probable aconitate hydratase 2, EC 4.2.1.3
   citrate <-> isocitrate  (mitochondrion)

4. Isocitrate dehydrogenase [NAD] subunit 1, mitochondrial, EC 1.1.1.41
   isocitrate + NAD(+) -> 2-oxoglutarate + CO2 + NADH  (mitochondrion)

5. Alpha-ketoglutarate dehydrogenase, EC 1.2.4.2
   2-oxoglutarate + coenzyme A + NAD(+) -> CO2 + NADH + succinyl-CoA  (mitochondrion)

6. Succinyl-CoA ligase [ADP-forming] subunit beta, mitochondrial, EC 6.2.1.5
   ATP + coenzyme A + succinate <-> ADP + phosphate + succinyl-CoA  (mitochondrion)

7. Isocitrate dehydrogenase [NADP], mitochondrial, EC 1.1.1.42
   isocitrate + NADP(+) -> NADPH + oxalosuccinate  (mitochondrion)

8. Isocitrate dehydrogenase [NADP], mitochondrial, EC 1.1.1.42
   oxalosuccinate -> 2-oxoglutarate + CO2  (mitochondrion)

9. Citrate synthase, peroxisomal, EC 2.3.3.1
   acetyl-CoA + oxaloacetate -> citrate + coenzyme A  (cytoplasm)

10. Citrate synthase 3, EC 2.3.3.1
   acetyl-CoA + oxaloacetate -> citrate + coenzyme A  (mitochondrion)

11. Isocitrate dehydrogenase [NADP], cytoplasmic, EC 1.1.1.42
   isocitrate + NADP(+) -> NADPH + oxalosuccinate  (cytoplasm)

12. Isocitrate dehydrogenase [NADP], cytoplasmic, EC 1.1.1.42
   oxalosuccinate -> 2-oxoglutarate + CO2  (cytoplasm)

13. Isocitrate dehydrogenase [NADP], EC 1.1.1.42
   oxalosuccinate -> 2-oxoglutarate + CO2  (cytoplasm)

14. Isocitrate dehydrogenase [NADP], EC 1.1.1.42
   isocitrate + NADP(+) -> NADPH + oxalosuccinate  (cytoplasm)

15. Succinyl-CoA ligase [ADP-forming] subunit alpha, mitochondrial, EC 6.2.1.5
   ATP + coenzyme A + itaconate <-> ADP + itaconyl-CoA + phosphate  (mitochondrion)

Subsystem: Citrate cycle (TCA cycle)